A KEGG organism pathway
Organism: Geoalkalibacter subterraneus (Prokaryotes > Bacteria > Thermodesulfobacteriota > Geoalkalibacter)
Genes are placed on KEGG's reference pathway by orthology. The organism may not use every step.

Reaction sequence 1
1) D-Fructose 6-phosphate => D-Glucosamine 6-phosphate. L-Glutamine + D-Fructose 6-phosphate <=> L-Glutamate + D-Glucosamine 6-phosphate (R00768, EC 2.6.1.16). Catalysed by glutamine---fructose-6-phosphate transaminase (isomerizing): GSUB_02190.
2) D-Glucosamine 6-phosphate => alpha-D-Glucosamine 1-phosphate. alpha-D-Glucosamine 1-phosphate <=> D-Glucosamine 6-phosphate (R02060, EC 5.4.2.10). Catalysed by phosphoglucosamine mutase: glmM (GSUB_12380).
3) alpha-D-Glucosamine 1-phosphate => N-Acetyl-alpha-D-glucosamine 1-phosphate. Acetyl-CoA + alpha-D-Glucosamine 1-phosphate <=> CoA + N-Acetyl-alpha-D-glucosamine 1-phosphate (R05332, EC 2.3.1.157). Catalysed by bifunctional UDP-N-acetylglucosamine pyrophosphorylase / glucosamine-1-phosphate N-acetyltransferase: glmU (GSUB_02185).
4) N-Acetyl-alpha-D-glucosamine 1-phosphate => UDP-N-acetyl-alpha-D-glucosamine. UTP + N-Acetyl-alpha-D-glucosamine 1-phosphate <=> Diphosphate + UDP-N-acetyl-alpha-D-glucosamine (R00416, EC 2.7.7.23). Catalysed by bifunctional UDP-N-acetylglucosamine pyrophosphorylase / glucosamine-1-phosphate N-acetyltransferase: glmU.
5) UDP-N-acetyl-alpha-D-glucosamine => UDP-N-acetyl-3-(1-carboxyvinyl)-D-glucosamine. Phosphoenolpyruvate + UDP-N-acetyl-alpha-D-glucosamine <=> UDP-N-acetyl-3-(1-carboxyvinyl)-D-glucosamine + Orthophosphate (R00660, EC 2.5.1.7). Catalysed by UDP-N-acetylglucosamine 1-carboxyvinyltransferase: GSUB_02515.
6) UDP-N-acetyl-3-(1-carboxyvinyl)-D-glucosamine => UDP-N-acetylmuramate. UDP-N-acetylmuramate + NAD+ <=> UDP-N-acetyl-3-(1-carboxyvinyl)-D-glucosamine + NADH + H+ (R03191, EC 1.3.1.98). Catalysed by UDP-N-acetylmuramate dehydrogenase: GSUB_13500. Alternatively: UDP-N-acetylmuramate + NADP+ <=> UDP-N-acetyl-3-(1-carboxyvinyl)-D-glucosamine + NADPH + H+ (R03192, EC 1.3.1.98). Catalysed by UDP-N-acetylmuramate dehydrogenase: GSUB_13500.

Reaction sequence 2
1) UDP-N-acetyl-alpha-D-glucosamine => UDP-N-acetyl-2-amino-2-deoxy-D-glucuronate. UDP-N-acetyl-alpha-D-glucosamine + 2 NAD+ + H2O <=> UDP-N-acetyl-2-amino-2-deoxy-D-glucuronate + 2 NADH + 2 H+ (R00421, EC 1.1.1.136). Catalysed by UDP-N-acetyl-D-glucosamine/UDP-N-acetyl-D-galactosamine dehydrogenase: GSUB_10325.
2) UDP-N-acetyl-2-amino-2-deoxy-D-glucuronate => UDP-2-acetamido-2-deoxy-alpha-D-ribo-hex-3-uluronate. UDP-N-acetyl-2-amino-2-deoxy-D-glucuronate + NAD+ <=> UDP-2-acetamido-2-deoxy-alpha-D-ribo-hex-3-uluronate + NADH + H+ (R10140, EC 1.1.1.335). Catalysed by UDP-N-acetyl-2-amino-2-deoxyglucuronate dehydrogenase: GSUB_15340.
3) UDP-2-acetamido-2-deoxy-alpha-D-ribo-hex-3-uluronate => UDP-2-acetamido-3-amino-2,3-dideoxy-alpha-D-glucuronate. UDP-2-acetamido-2-deoxy-alpha-D-ribo-hex-3-uluronate + L-Glutamate <=> UDP-2-acetamido-3-amino-2,3-dideoxy-alpha-D-glucuronate + 2-Oxoglutarate (R10141, EC 2.6.1.98). Catalysed by UDP-2-acetamido-2-deoxy-ribo-hexuluronate aminotransferase: GSUB_15330.
4) UDP-2-acetamido-3-amino-2,3-dideoxy-alpha-D-glucuronate => UDP-2,3-diacetamido-2,3-dideoxy-alpha-D-glucuronate. Acetyl-CoA + UDP-2-acetamido-3-amino-2,3-dideoxy-alpha-D-glucuronate <=> CoA + UDP-2,3-diacetamido-2,3-dideoxy-alpha-D-glucuronate (R10100, EC 2.3.1.201). Catalysed by UDP-2-acetamido-3-amino-2,3-dideoxy-glucuronate N-acetyltransferase: GSUB_15335.
5) UDP-2,3-diacetamido-2,3-dideoxy-alpha-D-glucuronate <=> UDP-2,3-diacetamido-2,3-dideoxy-alpha-D-mannuronate (R09600, EC 5.1.3.23). Catalysed by UDP-GlcNAc3NAcA epimerase: GSUB_15300.

Reaction sequence 3
1) D-Ribulose 5-phosphate => D-Arabinose 5-phosphate. D-Arabinose 5-phosphate <=> D-Ribulose 5-phosphate (R01530, EC 5.3.1.13). Catalysed by arabinose-5-phosphate isomerase: GSUB_11090.
2) D-Arabinose 5-phosphate => 3-Deoxy-D-manno-octulosonate 8-phosphate. 3-Deoxy-D-manno-octulosonate 8-phosphate + Orthophosphate <=> Phosphoenolpyruvate + D-Arabinose 5-phosphate + H2O (R03254, EC 2.5.1.55). Catalysed by 2-dehydro-3-deoxyphosphooctonate aldolase (KDO 8-P synthase): GSUB_11095.
3) 3-Deoxy-D-manno-octulosonate 8-phosphate => 3-Deoxy-D-manno-octulosonate. 3-Deoxy-D-manno-octulosonate 8-phosphate + H2O <=> 3-Deoxy-D-manno-octulosonate + Orthophosphate (R03350, EC 3.1.3.45). Catalysed by 3-deoxy-D-manno-octulosonate 8-phosphate phosphatase (KDO 8-P phosphatase): GSUB_11085.
4) 3-Deoxy-D-manno-octulosonate => CMP-3-deoxy-D-manno-octulosonate. CTP + 3-Deoxy-D-manno-octulosonate <=> Diphosphate + CMP-3-deoxy-D-manno-octulosonate (R03351, EC 2.7.7.38). Catalysed by 3-deoxy-manno-octulosonate cytidylyltransferase (CMP-KDO synthetase): GSUB_11105.

Reaction sequence 4
1) D-Glucose 1-phosphate => dTDP-glucose. dTTP + D-Glucose 1-phosphate <=> Diphosphate + dTDP-glucose (R02328, EC 2.7.7.24). Catalysed by glucose-1-phosphate thymidylyltransferase: GSUB_00780, GSUB_08205.
2) dTDP-glucose => dTDP-4-oxo-6-deoxy-D-glucose. dTDP-glucose <=> dTDP-4-oxo-6-deoxy-D-glucose + H2O (R06513, EC 4.2.1.46). Catalysed by dTDP-glucose 4,6-dehydratase: GSUB_08195.
3) dTDP-4-oxo-6-deoxy-D-glucose <=> dTDP-4-dehydro-beta-L-rhamnose (R06514, EC 5.1.3.13). Catalysed by dTDP-4-dehydrorhamnose 3,5-epimerase: GSUB_08210.
4) dTDP-4-dehydro-beta-L-rhamnose => dTDP-L-rhamnose. dTDP-L-rhamnose + NADP+ <=> dTDP-4-dehydro-beta-L-rhamnose + NADPH + H+ (R02777, EC 1.1.1.133). Catalysed by dTDP-4-dehydrorhamnose reductase: GSUB_08200.

Reaction sequence 5
1) D-Fructose 6-phosphate <=> D-Mannose 6-phosphate. D-Mannose 6-phosphate <=> D-Fructose 6-phosphate (R00772, EC 5.3.1.8). Catalysed by mannose-1-phosphate guanylyltransferase / mannose-6-phosphate isomerase: cpsB (GSUB_15480).
2) D-Mannose 6-phosphate <=> D-Mannose 1-phosphate (R01818, EC 5.4.2.8). Catalysed by phosphomannomutase: GSUB_15485; mannose-1-phosphate guanylyltransferase / phosphomannomutase: GSUB_13645.
3) D-Mannose 1-phosphate => GDP-mannose. GTP + D-Mannose 1-phosphate <=> Diphosphate + GDP-mannose (R00885, EC 2.7.7.13). Catalysed by mannose-1-phosphate guanylyltransferase / mannose-6-phosphate isomerase: cpsB; mannose-1-phosphate guanylyltransferase / phosphomannomutase: GSUB_13645.

Reaction sequence 6
1) UDP-glucose => UDP-glucuronate. UDP-glucose + H2O + 2 NAD+ <=> UDP-glucuronate + 2 NADH + 2 H+ (R00286, EC 1.1.1.22). Catalysed by UDPglucose 6-dehydrogenase: GSUB_10585.
2) UDP-glucuronate <=> UDP-D-galacturonate (R01385, EC 5.1.3.6). Catalysed by UDP-glucuronate 4-epimerase: GSUB_15430.

Reaction sequence 7 (genes listed for only part of it)
1) Sedoheptulose 7-phosphate <=> D-glycero-beta-D-manno-Heptose 7-phosphate (R05645, EC 5.3.1.28). Catalysed by D-sedoheptulose 7-phosphate isomerase: GSUB_02310, GSUB_10395.
2) D-glycero-beta-D-manno-Heptose 7-phosphate => D-glycero-beta-D-manno-Heptose 1,7-bisphosphate. ATP + D-glycero-beta-D-manno-Heptose 7-phosphate <=> ADP + D-glycero-beta-D-manno-Heptose 1,7-bisphosphate (R05646, EC 2.7.1.167). Catalysed by D-beta-D-heptose 7-phosphate kinase / D-beta-D-heptose 1-phosphate adenosyltransferase: GSUB_10340.
3) D-glycero-beta-D-manno-Heptose 1,7-bisphosphate => D-glycero-beta-D-manno-Heptose 1-phosphate. D-glycero-beta-D-manno-Heptose 1,7-bisphosphate + H2O <=> D-glycero-beta-D-manno-Heptose 1-phosphate + Orthophosphate (R05647, EC 3.1.3.82). Catalysed by D-glycero-D-manno-heptose 1,7-bisphosphate phosphatase: GSUB_10330.
4) D-glycero-beta-D-manno-Heptose 1-phosphate => ADP-D-glycero-beta-D-manno-heptose. ATP + D-glycero-beta-D-manno-Heptose 1-phosphate <=> Diphosphate + ADP-D-glycero-beta-D-manno-heptose (R05644, EC 2.7.7.70). Catalysed by D-beta-D-heptose 7-phosphate kinase / D-beta-D-heptose 1-phosphate adenosyltransferase: GSUB_10340.
5) ADP-D-glycero-beta-D-manno-heptose => ADP-L-glycero-beta-D-manno-heptose. Reaction R05176. No gene is listed for this step.

Reaction sequence 8 (genes listed for only part of it)
1) Sedoheptulose 7-phosphate <=> D-glycero-alpha-D-manno-Heptose 7-phosphate (R09769, EC 5.3.1.28). Catalysed by D-sedoheptulose 7-phosphate isomerase: GSUB_02310, GSUB_10395.
2) D-glycero-alpha-D-manno-Heptose 7-phosphate => D-glycero-alpha-D-manno-Heptose 1,7-bisphosphate. Reaction R09770. No gene is listed for this step.
3) D-glycero-alpha-D-manno-Heptose 1,7-bisphosphate => D-glycero-alpha-D-manno-Heptose 1-phosphate. D-glycero-alpha-D-manno-Heptose 1,7-bisphosphate + H2O <=> D-glycero-alpha-D-manno-Heptose 1-phosphate + Orthophosphate (R09771, EC 3.1.3.83). Catalysed by D-glycero-D-manno-heptose 1,7-bisphosphate phosphatase: GSUB_10330.
4) D-glycero-alpha-D-manno-Heptose 1-phosphate => GDP-D-glycero-alpha-D-manno-heptose. Reaction R09772. No gene is listed for this step.

Reaction sequence 9 (genes listed for only part of it)
1) UDP-N-acetyl-alpha-D-glucosamine => UDP-2-acetamido-4-dehydro-2,6-dideoxyglucose. Reaction R10266. No gene is listed for this step.
2) UDP-2-acetamido-4-dehydro-2,6-dideoxyglucose => UDP-2-acetamido-2,6-dideoxy-alpha-D-glucose. UDP-2-acetamido-4-dehydro-2,6-dideoxyglucose + NADPH + H+ <=> UDP-2-acetamido-2,6-dideoxy-alpha-D-glucose + NADP+ (R12556, EC 1.1.1.426). Catalysed by UDP-N-acetyl-alpha-D-quinovosamine dehydrogenase: GSUB_15185. Alternatively: UDP-2-acetamido-4-dehydro-2,6-dideoxyglucose + NADH + H+ <=> UDP-2-acetamido-2,6-dideoxy-alpha-D-glucose + NAD+ (R12760, EC 1.1.1.426). Catalysed by UDP-N-acetyl-alpha-D-quinovosamine dehydrogenase: GSUB_15185.

Further reactions
  GDP-4-dehydro-6-deoxy-D-mannose => GDP-4-amino-4,6-dideoxy-alpha-D-mannose. GDP-4-amino-4,6-dideoxy-alpha-D-mannose + 2-Oxoglutarate <=> GDP-4-dehydro-6-deoxy-D-mannose + L-Glutamate (R10460, EC 2.6.1.102). Catalysed by perosamine synthetase: GSUB_14725.
  UDP-N-acetyl-D-galactosamine => UDP-N-acetyl-D-galactosaminuronic acid. UDP-N-acetyl-D-galactosamine + 2 NAD+ + H2O <=> UDP-N-acetyl-D-galactosaminuronic acid + 2 NADH + 2 H+ (R06894, EC 1.1.1.-). Catalysed by UDP-N-acetyl-D-glucosamine/UDP-N-acetyl-D-galactosamine dehydrogenase: GSUB_10325.
  alpha-D-Glucose => alpha-D-Glucose 6-phosphate. ATP + alpha-D-Glucose <=> ADP + alpha-D-Glucose 6-phosphate (R01786, EC 2.7.1.2). Catalysed by glucokinase: GSUB_06770.
  2,4-Diacetamido-2,4,6-trideoxy-D-mannopyranose => N,N'-Diacetyllegionaminate. 2,4-Diacetamido-2,4,6-trideoxy-D-mannopyranose + Phosphoenolpyruvate + H2O <=> N,N'-Diacetyllegionaminate + Orthophosphate (R10304, EC 2.5.1.101). Catalysed by N,N'-diacetyllegionaminate synthase: GSUB_14715.
  UDP-N-acetyl-alpha-D-glucosamine <=> UDP-N-acetyl-D-mannosamine (R00420, EC 5.1.3.14). Catalysed by UDP-N-acetylglucosamine 2-epimerase (non-hydrolysing): GSUB_07955.
  alpha-D-Glucose 6-phosphate <=> D-Fructose 6-phosphate (R13199, EC 5.3.1.9). Catalysed by glucose-6-phosphate isomerase: pgi (GSUB_01630).

The pathway described above: Biosynthesis of nucleotide sugars - Geoalkalibacter subterraneus
KEGG pathway gsb01250
Class: Pathway map

Modules complete in this genome
  CMP-KDO biosynthesis, ribulose-5P => CMP-KDO (M00063)
  dTDP-L-Rha biosynthesis, Glc-1P => dTDP-L-Rha (M00793)
  UDP-GlcNAc biosynthesis, prokaryotes, Fru-6P => UDP-GlcNAc (M00909)
  UDP-MurNAc biosynthesis, Fru-6P => UDP-MurNAc (M00995)
  UDP-GlcA/GalA biosynthesis, UDP-Glc => UDP-GlcA => UDP-GalA (M00999)
  UDP-ManNAc3NAcA biosynthesis, UDP-GlcNAc => UDP-ManNAc3NAcA (M01035)
  GDP-Man biosynthesis, Fru-6P => GDP-Man (M01000)
